1196163.3 (emmamglass/PATHGENN): Butirosin and neomycin biosynthesis
Organism: Listeria monocytogenes serotype 1/2b str. 10-0810
3 reactions and 5 genes.
The model file names no subsystems; reactions are grouped by the subsystem or pathway that their identifiers have in BiGG, VMH, KEGG or MetaCyc, so a group may be only a fragment of its pathway.
Gene identifiers with a prefix, such as lmf:LMOf2365_0957, appear to be sequence matches in KEGG and can belong to other species.

1. R08911, EC 5.1.3.-
   Butirosin B <-> Butirosin A  (cytosol)
   Genes: ag:BAE07069

2. FMN reductase, EC 1.5.1.-, 1.5.1.29, 1.5.1.38
   NADPH + FMN + H+ <-> NADP + FMNH2  (cytosol)
   Genes: lmf:LMOf2365_0957 or lmoj:LM220_03832 or lmf:LMOf2365_2144 or lmp:MUO_01670

3. FMNH2:NAD+ oxidoreductase, EC 1.5.1.-, 1.5.1.29, 1.5.1.39
   NAD + FMNH2 <-> NADH + FMN + H+  (cytosol)
   Genes: lmf:LMOf2365_2144